Starch and sucrose metabolism in Escherichia coli BCE019 MS 13
Subsystem of AGORA2 Escherichia coli BCE019 MS 13, a genome-scale metabolic model of Escherichia coli BCE019 MS 13, version 2.01. It holds 27 reactions and 32 genes.

1. 1,4-beta-D-Glucan glucohydrolase (BGLA), EC 3.2.1.21
   cellobiose + H2O => 2 D-glucose  (cytosol)
   Genes: WP_000871505.1

2. beta-glucosidase (methyl-alpha-D-glucoside) (MADGBG), EC 3.2.1.21
   H2O + alpha-Methyl-D-glucoside <=> D-glucose + methanol  (cytosol)
   Genes: WP_000871505.1

3. beta-glucosidase (MBDGBG), EC 3.2.1.21
   H2O + beta-Methylglucoside <=> D-glucose + methanol  (cytosol)
   Genes: WP_000871505.1

4. Maltose phosphorylase (MLTP4), EC 2.4.1.8
   Maltose + phosphate <=> beta D-Glucose 1-phosphate + D-glucose  (cytosol)
   Genes: ECBCE019MS13_RS17000 and ECBCE019MS13_RS17000

5. alpha,alpha-Trehalose:orthophosphate beta-D-glucosyltransferase (TREGLUDR2), EC 2.4.1.64
   phosphate + Trehalose <=> beta D-Glucose 1-phosphate + D-glucose  (cytosol)
   Genes: ECBCE019MS13_RS17000 and ECBCE019MS13_RS17000

6. Sucrose:sucrose 1F-beta-D-fructosyltransferase (S1FBFRCTSLT)
   2 Sucrose <=> 1F-beta-D-Fructosylsucrose + D-glucose  (cytosol)
   Genes: ECBCE019MS13_RS19120 or WP_001698116.1

7. beta-glucoside kinase, cellobiose kinase (CELLBK)
   ATP + cellobiose => 6-Phospho-beta-D-glucosyl-(1,4)-D-glucose + ADP + H+  (cytosol)
   Genes: WP_001116592.1 or ECBCE019MS13_RS18220

8. glycogen synthase (ADPGlc) (GLCS1), EC 2.4.1.21
   ADP alpha-D-glucoside(2-) => ADP + Glycogen + H+  (cytosol)
   Genes: ECBCE019MS13_RS06525

9. glycogen phosphorylase (GLCP)
   Glycogen + phosphate => D-Glucose 1-phosphate  (cytosol)
   Genes: (WP_001699239.1 or ECBCE019MS13_RS06580) or (WP_000993449.1 or ECBCE019MS13_RS06530)

10. 3 phospho D glyceroyl phosphate alpha D glucose 1 phosphate 6 phosphotransferase (G16BPSi)
   3-Phospho-D-glyceroyl phosphate + D-Glucose 1-phosphate => 3-Phospho-D-glycerate + Alpha-D-Glucose 1,6-bisphosphate  (cytosol)
   Genes: ECBCE019MS13_RS03755

11. D Glucose 1 phosphate D glucose 1 phosphate 6 phosphotransferase irreversible (G1PPTi)
   2 D-Glucose 1-phosphate + H+ => Alpha-D-Glucose 1,6-bisphosphate + D-glucose  (cytosol)
   Genes: WP_000037562.1

12. Maltodextrin phosphorylase (maltopentaose) (MLTP1), EC 2.4.1.1
   maltopentaose + phosphate <=> D-Glucose 1-phosphate + Maltotetraose  (cytosol)
   Genes: WP_001699239.1 or ECBCE019MS13_RS06580

13. Maltodextrin phosphorylase (maltohexaose) (MLTP2), EC 2.4.1.1
   Maltohexaose + phosphate <=> D-Glucose 1-phosphate + maltopentaose  (cytosol)
   Genes: ECBCE019MS13_RS06580 or WP_001699239.1

14. Maltodextrin phosphorylase (maltoheptaose) (MLTP3), EC 2.4.1.1
   maltoheptaose + phosphate <=> D-Glucose 1-phosphate + Maltohexaose  (cytosol)
   Genes: WP_001699239.1 or ECBCE019MS13_RS06580

15. Amylomaltase (maltohexaose) (AMALT4), EC 2.4.1.25
   Maltose + Maltohexaose => D-glucose + maltoheptaose  (cytosol)
   Genes: ECBCE019MS13_RS06585

16. Amylomaltase (maltopentaose) (AMALT3), EC 2.4.1.25
   Maltose + maltopentaose => D-glucose + Maltohexaose  (cytosol)
   Genes: ECBCE019MS13_RS06585

17. Amylomaltase (maltotetraose) (AMALT2), EC 2.4.1.25
   Maltose + Maltotetraose => D-glucose + maltopentaose  (cytosol)
   Genes: ECBCE019MS13_RS06585

18. maltose-6-phosphate hydrolase (MALT6PH), EC 3.2.1.122
   H2O + Maltose 6-phosphate => D-Glucose 6-phosphate + D-glucose  (cytosol)
   Genes: ECBCE019MS13_RS04855

19. alpha,alpha-trehalose-phosphate synthase (UDP-forming) (TRE6PS), EC 2.4.1.15
   D-Glucose 6-phosphate + UDPglucose => H+ + alpha,alpha-Trehalose 6-phosphate + UDP  (cytosol)
   Genes: ECBCE019MS13_RS14380

20. trehalose-6-phosphate hydrolase (TRE6PH), EC 3.2.1.93
   H2O + alpha,alpha-Trehalose 6-phosphate => D-Glucose 6-phosphate + D-glucose  (cytosol)
   Genes: ECBCE019MS13_RS02205

21. trehalose-phosphatase (TRE6PP), EC 3.1.3.12
   H2O + alpha,alpha-Trehalose 6-phosphate => phosphate + Trehalose  (cytosol)
   Genes: ECBCE019MS13_RS14375

22. maltose trehalose isomerase (MTI), EC 5.4.99.16
   Trehalose <=> Maltose  (cytosol)
   Genes: ECBCE019MS13_RS09400 or WP_000073261.1

23. Amylomaltase (maltotriose) (AMALT1), EC 2.4.1.25
   Maltose + maltotriose => D-glucose + Maltotetraose  (cytosol)
   Genes: ECBCE019MS13_RS06585

24. Alpha-Glucosidase (MALT), EC 3.2.1.20
   H2O + Maltose => 2 D-glucose  (cytosol)
   Genes: (WP_000695470.1 or WP_000380867.1) or ECBCE019MS13_RS21660 or ECBCE019MS13_RS20190

25. maltose O-acetyltransferase (MALTATr), EC 2.3.1.79
   Acetyl-CoA + Maltose <=> Acetyl-maltose + CoA  (cytosol)
   Genes: WP_000102564.1 or ECBCE019MS13_RS21385

26. Alpha, Alpha-Trehalase (TREH), EC 3.2.1.28
   H2O + Trehalose => 2 D-glucose  (cytosol)
   Genes: (ECBCE019MS13_RS17655 or WP_000841714.1) or ECBCE019MS13_RS05750 or (WP_001626208.1 or ECBCE019MS13_RS15975)

27. UDPglucose Pyrophosphohydrolase (UDPGP), EC 3.6.1.45, 3.6.1.8, 3.6.1.9
   H2O + UDPglucose => D-Glucose 1-phosphate + 2 H+ + UMP  (cytosol)
   Genes: ECBCE019MS13_RS21280